SRR9205963.asm1 (Gibbons-Lab/2021_microbiome_course_data): Folate Metabolism
Organism: an organism or community that the file does not name
16 reactions and 15 genes.
The model file names no subsystems; reactions are grouped by the subsystem or pathway that their identifiers have in BiGG, VMH, KEGG or MetaCyc, so a group may be only a fragment of its pathway.

1. Alkaline phosphatase  Dihydroneopterin (AKP1), EC 3.1.3.1
   2-Amino-4-hydroxy-6-(erythro-1,2,3-trihydroxypropyl)dihydropteridine triphosphate + 3 H2O => Dihydroneopterin + 2 H+ + 3 Phosphate  (cytosol)
   Genes: k141_43_8 or k141_52_4

2. Folate reductase (FOLR2), EC 1.5.1.3
   Folate + NADPH + H+ => 7,8-Dihydrofolate + NADP+  (cytosol)
   Genes: k141_63_93

3. Formimidoyltransferase cyclodeaminase reversible (FTCD), EC 4.3.1.4
   5-Formiminotetrahydrofolate + 2 H+ => 5,10-Methenyltetrahydrofolate + Ammonium  (cytosol)
   Genes: k141_49_13

4. Methenyltetrahydrofolate cyclohydrolase (MTHFC), EC 1.5.1.15, 3.5.4.9
   H2O + 5,10-Methenyltetrahydrofolate <=> 10-Formyltetrahydrofolate + H+  (cytosol)
   Genes: k141_15_13

5. Methenyltetrahydrofolate cyclohydrolase (MTHFC_1), EC 1.5.1.15, 3.5.4.9
   H2O + 5,10-Methenyltetrahydrofolate => 10-Formyltetrahydrofolate + H+  (cytosol)
   Genes: k141_15_13

6. Methylenetetrahydrofolate dehydrogenase (NADP) (MTHFD), EC 1.5.1.5
   5,10-Methylenetetrahydrofolate + NADP+ <=> 5,10-Methenyltetrahydrofolate + NADPH  (cytosol)
   Genes: k141_15_13

7. Tetrahydrofolate aminomethyltransferase (THFAT), EC 2.1.2.10
   H2O + 5,10-Methenyltetrahydrofolate => 5-Formyltetrahydrofolate + H+  (cytosol)
   Genes: k141_49_58

8. Aminomethyltransferase (FOMETRi), EC 2.1.2.10
   5-Formyltetrahydrofolate + H+ => H2O + 5,10-Methenyltetrahydrofolate  (cytosol)
   Genes: k141_63_18

9. 5-Formyltetrahydrofolate (GLUFT), EC 2.1.2.5
   5-Formyltetrahydrofolate + L-Glutamate => N-Formyl-L-glutamate + 5,6,7,8-Tetrahydrofolate  (cytosol)
   Genes: k141_49_13

10. Formate-tetrahydrofolate ligase (FTHFLi), EC 6.3.4.3
   ATP + Formate + 5,6,7,8-Tetrahydrofolate => 10-Formyltetrahydrofolate + ADP + Phosphate  (cytosol)
   Genes: k141_15_13

11. Glycine Cleavage System (GLYCL), EC 1.4.4.2, 1.8.1.4, 2.1.2.10
   Glycine + NAD+ + 5,6,7,8-Tetrahydrofolate => CO2 + 5,10-Methylenetetrahydrofolate + NADH + Ammonium  (cytosol)
   Genes: k141_38_61 or (k141_61_263 and k141_62_171 and k141_63_18) or (k141_38_61 and k141_61_263 and k141_62_171 and k141_63_18)

12. Methylenetetrahydrofolate dehydrogenase  NAD (MTHFD2i), EC 1.5.1.15
   5,10-Methylenetetrahydrofolate + NAD+ => 5,10-Methenyltetrahydrofolate + NADH  (cytosol)
   Genes: k141_15_13

13. 5 10 methylenetetrahydrofolatereductase  NADPH (MTHFR3), EC 1.5.1.20
   2 H+ + 5,10-Methylenetetrahydrofolate + NADPH => 5-Methyltetrahydrofolate + NADP+  (cytosol)
   Genes: k141_3_46 or k141_3_47

14. Glycolaldehyde dehydrogenase (GCALDD), EC 1.2.1.21
   Glycolaldehyde + H2O + NAD+ => Glycolate + 2 H+ + NADH  (cytosol)

15. 2-amino-4-hydroxy-6-hydroxymethyldihydropteridine diphosphokinase (HPPK)
   2 Amino 4 hydroxy 6 hydroxymethyl 7 8 dihydropteridine + ATP => 2 Amino 4 hydroxy 6 hydroxymethyl 7 8 dihydropteridine diphosphate + AMP + H+  (cytosol)
   Genes: k141_42_110 or k141_42_38

16. Dihydropteroate synthase (FOLD3), EC 2.5.1.15
   2 Amino 4 hydroxy 6 hydroxymethyl 7 8 dihydropteridine diphosphate + 4-Aminobenzoate => Dihydropteroate + Diphosphate  (cytosol)
   Genes: k141_39_204